Metabolic pathways - Mycolicibacterium smegmatis INHR1 (part 6 of 10)
KEGG pathway msn01100
Organism: Mycolicibacterium smegmatis INHR1 (Prokaryotes > Bacteria > Actinomycetota > Mycolicibacterium)
Projected from a reference pathway through KEGG orthologs, so not all of it need apply to this organism.

[Isoleucine biosynthesis, pyruvate => 2-oxobutanoate (module M00535, partly present)]
Step 2: (R)-2-Methylmalate <=> 2-Methylmaleate. (R)-2-Methylmalate <=> 2-Methylmaleate + H2O (R03896, EC 4.2.1.35). Catalysed by 3-isopropylmalate/(R)-2-methylmalate dehydratase large subunit: LI99_11870, LI99_12470, LI99_33870; 3-isopropylmalate/(R)-2-methylmalate dehydratase small subunit: LI99_11875, LI99_12465, LI99_33865.
Step 3: 2-Methylmaleate <=> D-erythro-3-Methylmalate. 2-Methylmaleate + H2O <=> D-erythro-3-Methylmalate (R03898, EC 4.2.1.35). Catalysed by 3-isopropylmalate/(R)-2-methylmalate dehydratase large subunit: LI99_11870, LI99_12470, LI99_33870; 3-isopropylmalate/(R)-2-methylmalate dehydratase small subunit: LI99_11875, LI99_12465, LI99_33865.
Step 4: D-erythro-3-Methylmalate <=> 2-Oxobutanoate. 2-Oxobutanoate + CO2 + NADH + H+ <=> D-erythro-3-Methylmalate + NAD+ (R00994, EC 1.1.1.85). Catalysed by 3-isopropylmalate dehydrogenase: LI99_11830, LI99_16330.

[Galactose degradation, Leloir pathway, galactose => alpha-D-glucose-1P (module M00632, partly present)]
Step 1: D-Galactose <=> alpha-D-Galactose (R10619, EC 5.1.3.3). Catalysed by aldose 1-epimerase: LI99_03565.
Step 2: alpha-D-Galactose <=> alpha-D-Galactose 1-phosphate. ATP + alpha-D-Galactose <=> ADP + alpha-D-Galactose 1-phosphate (R01092, EC 2.7.1.6). Catalysed by galactokinase: LI99_18360.
Step 3: alpha-D-Galactose 1-phosphate + UDP-glucose <=> UDP-alpha-D-galactose + D-Glucose 1-phosphate. Reaction R00955. No gene is listed for this step.
Step 4: UDP-alpha-D-galactose <=> UDP-glucose. Reaction R00291 (LI99_04695, LI99_29595, LI99_30380), as in step 1 of module M01004.

[Catechol ortho-cleavage, catechol => 3-oxoadipate (module M00568, partly present)]
Step 1: Catechol <=> cis,cis-Muconate. Catechol + Oxygen <=> cis,cis-Muconate (R00817, EC 1.13.11.1). Catalysed by catechol 1,2-dioxygenase: LI99_09540.
Step 2: cis,cis-Muconate <=> (S)-5-Oxo-2,5-dihydrofuran-2-acetate. Reaction R06989. No gene is listed for this step.
Step 3: (S)-5-Oxo-2,5-dihydrofuran-2-acetate <=> 2-Oxo-2,3-dihydrofuran-5-acetate (R06990, EC 5.3.3.4). Catalysed by muconolactone D-isomerase: LI99_09545, LI99_20085.
Step 4: 2-Oxo-2,3-dihydrofuran-5-acetate <=> 3-Oxoadipate. 2-Oxo-2,3-dihydrofuran-5-acetate + H2O <=> 3-Oxoadipate (R02991, EC 3.1.1.24). Catalysed by 3-oxoadipate enol-lactonase: LI99_09470.

[Thiamine salvage pathway, HMP/HET => TMP (module M00899, partly present)]
Step 1: 5-(2-Hydroxyethyl)-4-methylthiazole <=> 4-Methyl-5-(2-phosphooxyethyl)thiazole. Reaction R04448. No gene is listed for this step.
Step 2: New starting compound: 4-Amino-5-hydroxymethyl-2-methylpyrimidine <=> 4-Amino-2-methyl-5-(phosphooxymethyl)pyrimidine. ATP + 4-Amino-5-hydroxymethyl-2-methylpyrimidine <=> ADP + 4-Amino-2-methyl-5-(phosphooxymethyl)pyrimidine (R03471, EC 2.7.1.49). Catalysed by hydroxymethylpyrimidine/phosphomethylpyrimidine kinase: LI99_04105.
Step 3: 4-Amino-2-methyl-5-(phosphooxymethyl)pyrimidine <=> 4-Amino-5-hydroxymethyl-2-methylpyrimidine diphosphate. Reaction R04509 (LI99_04105), as in step 7 of module M00895.
Step 4: 4-Amino-5-hydroxymethyl-2-methylpyrimidine diphosphate + 4-Methyl-5-(2-phosphooxyethyl)thiazole <=> Thiamin monophosphate. 4-Amino-5-hydroxymethyl-2-methylpyrimidine diphosphate + 4-Methyl-5-(2-phosphooxyethyl)thiazole <=> Diphosphate + Thiamin monophosphate (R03223, EC 2.5.1.3). Catalysed by thiamine-phosphate pyrophosphorylase: LI99_03925.

[GABA biosynthesis, eukaryotes, putrescine => GABA (module M00135, partly present)]
Step 1: Putrescine <=> N-Acetylputrescine. Reaction R01156. No gene is listed for this step.
Step 2: N-Acetylputrescine <=> N4-Acetylaminobutanal. N-Acetylputrescine + H2O + Oxygen <=> N4-Acetylaminobutanal + Ammonia + Hydrogen peroxide (R04025, EC 1.4.3.4). Catalysed by monoamine oxidase: LI99_10150.
Step 3: N4-Acetylaminobutanal <=> 4-Acetamidobutanoate. N4-Acetylaminobutanal + NAD+ + H2O <=> 4-Acetamidobutanoate + NADH + H+ (R05050, EC 1.2.1.3). Catalysed by aldehyde dehydrogenase (NAD+): LI99_01550, LI99_01635, LI99_02255, LI99_11140, LI99_12700, LI99_14335, LI99_16860, LI99_23740, LI99_28980.
Step 4: 4-Acetamidobutanoate <=> 4-Aminobutanoate. Reaction R01987. No gene is listed for this step.

[Toluene degradation, toluene => benzoate (module M00538, partly present)]
Step 1: Toluene <=> Benzyl alcohol. Reaction R02550. No gene is listed for this step.
Step 2: Benzyl alcohol <=> Benzaldehyde. Benzyl alcohol + NAD+ <=> Benzaldehyde + NADH + H+ (R01763, EC 1.1.1.90). Catalysed by aryl-alcohol dehydrogenase: LI99_10140, LI99_20055.
Step 3: Benzaldehyde <=> Benzoate. Benzaldehyde + NAD+ + H2O <=> Benzoate + NADH + H+ (R01419, EC 1.2.1.28). Catalysed by benzaldehyde dehydrogenase (NAD): LI99_20655.

[Glycogen degradation, glycogen => glucose-6P (module M00855, partly present)]
Step 1: Starch <=> D-Glucose 1-phosphate. Starch + Orthophosphate <=> Amylose + D-Glucose 1-phosphate (R02111, EC 2.4.1.1). Catalysed by glycogen phosphorylase: LI99_24310; 4-alpha-glucanotransferase: LI99_18265.
Step 2: D-Glucose 1-phosphate <=> D-Glucose 6-phosphate (R08639, EC 5.4.2.2). Catalysed by phosphoglucomutase: LI99_10640.

[Further reactions]
* (25R)-3alpha,7alpha,12alpha-Trihydroxy-5beta-cholestan-26-oyl-CoA <=> (25S)-3alpha,7alpha,12alpha-Trihydroxy-5beta-cholestan-26-oyl-CoA (R08734, EC 5.1.99.4). Catalysed by alpha-methylacyl-CoA racemase: LI99_19790, LI99_20395, LI99_25645, LI99_28360.
* (25R)-3alpha,7alpha-Dihydroxy-5beta-cholestanoyl-CoA <=> (25S)-3alpha,7alpha-Dihydroxy-5beta-cholestanoyl-CoA (R08739, EC 5.1.99.4). Catalysed by alpha-methylacyl-CoA racemase: LI99_19790, LI99_20395, LI99_25645, LI99_28360.
* Obtusifoliol <=> 4alpha-Methyl-5alpha-ergosta-8,14,24(28)-trien-3beta-ol. Obtusifoliol + 3 [Reduced NADPH---hemoprotein reductase] + 3 Oxygen <=> 4alpha-Methyl-5alpha-ergosta-8,14,24(28)-trien-3beta-ol + Formate + 3 [Oxidized NADPH---hemoprotein reductase] + 4 H2O (R05731, EC 1.14.14.154). Catalysed by sterol 14alpha-demethylase: LI99_29000.
* 3-Oxopropanoate <=> 3-Hydroxypropanoate. 3-Hydroxypropanoate + NADP+ <=> 3-Oxopropanoate + NADPH + H+ (R09289, EC 1.1.1.-). Catalysed by 3-hydroxypropanoate dehydrogenase: LI99_20060.
* 3-Hydroxypropionyl-CoA <=> Propenoyl-CoA. 3-Hydroxypropionyl-CoA <=> Propenoyl-CoA + H2O (R03045, EC 4.2.1.17). Catalysed by enoyl-CoA hydratase: LI99_05205, LI99_11575, LI99_15615, LI99_23290, LI99_26100; 3-hydroxyacyl-CoA dehydrogenase / enoyl-CoA hydratase / 3-hydroxybutyryl-CoA epimerase: LI99_28290.
* Propenoyl-CoA <=> Propanoyl-CoA. Propanoyl-CoA + NADP+ <=> Propenoyl-CoA + NADPH + H+ (R00919, EC 1.3.1.-). Catalysed by acrylyl-CoA reductase (NADPH): LI99_10365.
* 2-Methylfumaryl-CoA <=> 3-Methylfumaryl-CoA (R09283, EC 5.4.1.3). Catalysed by 2-methylfumaryl-CoA isomerase: LI99_12285.
* 3-Methylfumaryl-CoA <=> (3S)-Citramalyl-CoA. 3-Methylfumaryl-CoA + H2O <=> (3S)-Citramalyl-CoA (R09282, EC 4.2.1.153). Catalysed by 3-methylfumaryl-CoA hydratase: LI99_09945.
* Lanosterol <=> 4,4-Dimethyl-5alpha-cholesta-8,14,24-trien-3beta-ol. Lanosterol + 3 [Reduced NADPH---hemoprotein reductase] + 3 Oxygen <=> 4,4-Dimethyl-5alpha-cholesta-8,14,24-trien-3beta-ol + Formate + 3 [Oxidized NADPH---hemoprotein reductase] + 4 H2O (R05640, EC 1.14.14.154). Catalysed by sterol 14alpha-demethylase: LI99_29000.
* OPC8-CoA <=> trans-2-Enoyl-OPC8-CoA. OPC8-CoA + FAD <=> trans-2-Enoyl-OPC8-CoA + FADH2 (R07888, EC 1.3.3.6). Catalysed by acyl-CoA oxidase: LI99_22145.
* 3-Oxo-OPC8-CoA <=> OPC6-CoA. OPC6-CoA + Acetyl-CoA <=> CoA + 3-Oxo-OPC8-CoA (R07891, EC 2.3.1.16). Catalysed by acetyl-CoA acyltransferase: LI99_29650, LI99_29710, LI99_14995, LI99_23910, LI99_25720.
* OPC6-CoA <=> trans-2-Enoyl-OPC6-CoA. OPC6-CoA + FAD <=> trans-2-Enoyl-OPC6-CoA + FADH2 (R07892, EC 1.3.3.6). Catalysed by acyl-CoA oxidase: LI99_22145.
* 3-Oxo-OPC6-CoA <=> OPC4-CoA. OPC4-CoA + Acetyl-CoA <=> CoA + 3-Oxo-OPC6-CoA (R07895, EC 2.3.1.16). Catalysed by acetyl-CoA acyltransferase: LI99_29650, LI99_29710, LI99_14995, LI99_23910, LI99_25720.
* OPC4-CoA <=> trans-2-Enoyl-OPC4-CoA. OPC4-CoA + FAD <=> trans-2-Enoyl-OPC4-CoA + FADH2 (R07896, EC 1.3.3.6). Catalysed by acyl-CoA oxidase: LI99_22145.
* 3-Oxo-OPC4-CoA <=> (+)-7-Isojasmonic acid CoA. (+)-7-Isojasmonic acid CoA + Acetyl-CoA <=> CoA + 3-Oxo-OPC4-CoA (R07899, EC 2.3.1.16). Catalysed by acetyl-CoA acyltransferase: LI99_29650, LI99_29710, LI99_14995, LI99_23910, LI99_25720.
* (R)-3-Hydroxybutanoyl-CoA <=> Crotonoyl-CoA. (R)-3-Hydroxybutanoyl-CoA <=> Crotonoyl-CoA + H2O (R03027, EC 4.2.1.55). Catalysed by 3-hydroxybutyryl-CoA dehydratase: LI99_20695.
* (2S)-Ethylmalonyl-CoA <=> (2R)-Ethylmalonyl-CoA (R09979, EC 5.1.99.1). Catalysed by methylmalonyl-CoA/ethylmalonyl-CoA epimerase: LI99_24340.
* 2-Oxoglutarate <=> L-Glutamate. L-Glutamate + NADP+ + H2O <=> 2-Oxoglutarate + Ammonia + NADPH + H+ (R00248, EC 1.4.1.13, 1.4.1.4). Catalysed by glutamate dehydrogenase (NADP+): LI99_26900; glutamate synthase (NADPH) large chain: LI99_16040, LI99_31935; glutamate synthase (NADPH) small chain: gltD (LI99_16045), gltD (LI99_31930).
* D-Erythrose 4-phosphate + Glycerone phosphate <=> Sedoheptulose 1,7-bisphosphate. Sedoheptulose 1,7-bisphosphate <=> Glycerone phosphate + D-Erythrose 4-phosphate (R01829, EC 4.1.2.13). Catalysed by fructose-bisphosphate aldolase, class I: LI99_17455; fructose-bisphosphate aldolase, class II: LI99_03735, LI99_06855.
* 5'-Methylthioadenosine <=> 5-Methylthio-D-ribose. 5'-Methylthioadenosine + H2O <=> Adenine + 5-Methylthio-D-ribose (R01401, EC 3.2.2.9). Catalysed by adenosylhomocysteine nucleosidase: LI99_08750.
* 5'-Methylthioadenosine <=> S-Methyl-5-thio-D-ribose 1-phosphate. 5'-Methylthioadenosine + Orthophosphate <=> Adenine + S-Methyl-5-thio-D-ribose 1-phosphate (R01402, EC 2.4.2.28). Catalysed by 5'-methylthioadenosine phosphorylase: LI99_04905; purine-nucleoside/S-methyl-5'-thioadenosine phosphorylase / adenosine deaminase: LI99_20935.
* Cobalt-sirohydrochlorin <=> Cobalt-factor III. Cobalt-sirohydrochlorin + S-Adenosyl-L-methionine <=> Cobalt-factor III + S-Adenosyl-L-homocysteine (R05808, EC 2.1.1.151). Catalysed by precorrin-2 C20-methyltransferase / precorrin-3B C17-methyltransferase: LI99_19245.
* Cobalt-precorrin 4 <=> Cobalt-precorrin 5A. Cobalt-precorrin 4 + S-Adenosyl-L-methionine <=> Cobalt-precorrin 5A + S-Adenosyl-L-homocysteine (R05810, EC 2.1.1.271). Catalysed by precorrin-4/cobalt-precorrin-4 C11-methyltransferase: LI99_19265.
* Cobalt-precorrin 6 <=> Cobalt-dihydro-precorrin 6. Cobalt-precorrin 6 + NADH + H+ <=> Cobalt-dihydro-precorrin 6 + NAD+ (R05812, EC 1.3.1.106). Catalysed by precorrin-6A/cobalt-precorrin-6A reductase: LI99_19260.
* Cobalt-dihydro-precorrin 6 <=> Cobalt-precorrin 7. Cobalt-dihydro-precorrin 6 + S-Adenosyl-L-methionine <=> Cobalt-precorrin 7 + S-Adenosyl-L-homocysteine + CO2 (R07774, EC 2.1.1.196). Catalysed by precorrin-6B C5,15-methyltransferase / cobalt-precorrin-6B C5,C15-methyltransferase: LI99_19270.
* Cobalt-precorrin 7 <=> Cobalt-precorrin 8. Cobalt-precorrin 7 + S-Adenosyl-L-methionine <=> Cobalt-precorrin 8 + S-Adenosyl-L-homocysteine (R07775, EC 2.1.1.289). Catalysed by precorrin-6B C5,15-methyltransferase / cobalt-precorrin-6B C5,C15-methyltransferase: LI99_19270.
* Cobalt-precorrin 8 <=> Cobyrinate (R05814, EC 5.4.99.60). Catalysed by precorrin-8X/cobalt-precorrin-8 methylmutase: LI99_19240.
* Cobyrinate <=> Cob(II)yrinate a,c diamide. Cobyrinate + 2 L-Glutamine + 2 ATP + 2 H2O <=> Cob(II)yrinate a,c diamide + 2 L-Glutamate + 2 ADP + 2 Orthophosphate (R05815, EC 6.3.5.11). Catalysed by cobyrinic acid a,c-diamide synthase: LI99_13025.
* (5S,6S)-6-Amino-5-hydroxycyclohexa-1,3-diene-1-carboxylate <=> (1R,6S)-6-Amino-5-oxocyclohex-2-ene-1-carboxylate (R09707, EC 5.3.3.17). Catalysed by trans-2,3-dihydro-3-hydroxyanthranilate isomerase: LI99_33505.
* 5-Methylphenazine-1-carboxylate <=> Pyocyanine. 5-Methylphenazine-1-carboxylate + NADH + Oxygen <=> Pyocyanine + NAD+ + CO2 + H2O (R11346, EC 1.14.13.218). Catalysed by 5-methylphenazine-1-carboxylate 1-monooxygenase: LI99_19085.
* Dolichyl phosphate D-mannose + [Protein]-L-serine <=> (Man)1 (Ser/Thr)1. Dolichyl phosphate D-mannose + [Protein]-L-serine <=> Dolichyl phosphate + G13027 (R07620, EC 2.4.1.109). Catalysed by dolichyl-phosphate-mannose-protein mannosyltransferase: LI99_26925.
* 5-Aminopentanoate <=> 5-Oxopentanoate. 5-Aminopentanoate + 2-Oxoglutarate <=> 5-Oxopentanoate + L-Glutamate (R02274, EC 2.6.1.48). Catalysed by 4-aminobutyrate aminotransferase / (S)-3-amino-2-methylpropionate transaminase / 5-aminovalerate transaminase: LI99_02885, LI99_14730, LI99_33045.
* 5-Oxopentanoate <=> Glutarate. 5-Oxopentanoate + NAD+ + H2O <=> Glutarate + NADH + H+ (R02401, EC 1.2.1.20). Catalysed by succinate-semialdehyde dehydrogenase / glutarate-semialdehyde dehydrogenase: LI99_02890, LI99_12385, LI99_14970, LI99_16420, LI99_27385, LI99_29240, LI99_31905, LI99_33125.
* (S)-2-Hydroxyglutarate <=> 2-Oxoglutarate. (S)-2-Hydroxyglutarate + Quinone <=> 2-Oxoglutarate + Hydroquinone (R12217, EC 1.1.5.13). Catalysed by (S)-2-hydroxyglutarate dehydrogenase: LI99_06875.
* Glutaryl-CoA <=> Crotonoyl-CoA. Glutaryl-CoA + Electron-transferring flavoprotein <=> Crotonoyl-CoA + Reduced electron-transferring flavoprotein + CO2 (R02488, EC 1.3.8.6). Catalysed by glutaryl-CoA dehydrogenase: LI99_12275, LI99_26050, LI99_33050.
* L-2-Aminoadipate 6-semialdehyde <=> L-2-Aminoadipate (R13037). Catalysed by L-aminoadipate-semialdehyde dehydrogenase: LI99_08790.
* L-2-Aminoadipate <=> 2-Oxoadipate. L-2-Aminoadipate + 2-Oxoglutarate <=> 2-Oxoadipate + L-Glutamate (R01939, EC 2.6.1.39). Catalysed by 2-aminoadipate transaminase: LI99_12410.
* Hydroxypyruvate <=> D-Glycerate. D-Glycerate + NAD+ <=> Hydroxypyruvate + NADH + H+ (R01388, EC 1.1.1.26). Catalysed by glyoxylate reductase: LI99_31145.
* D-Glycerate <=> 2-Phospho-D-glycerate. D-Glycerate + ATP <=> 2-Phospho-D-glycerate + ADP (R08572, EC 2.7.1.165). Catalysed by glycerate 2-kinase: LI99_12585.
* 2-Phosphoglycolate <=> Glycolate. 2-Phosphoglycolate + H2O <=> Glycolate + Orthophosphate (R01334, EC 3.1.3.18). Catalysed by phosphoglycolate phosphatase: LI99_21360, LI99_21795.
* Glycolate + Oxygen <=> Glyoxylate + Hydrogen peroxide (R00475, EC 1.1.3.15). Catalysed by glycolate dehydrogenase FAD-linked subunit: LI99_01510, LI99_01870, LI99_24910.
* Glyoxylate + L-Glutamate <=> 2-Oxoglutarate + Glycine. Glycine + 2-Oxoglutarate <=> Glyoxylate + L-Glutamate (R00372, EC 2.6.1.-). Catalysed by 2-aminoadipate transaminase: LI99_12410.
* Glyoxylate <=> Glycine. L-Alanine + Glyoxylate <=> Pyruvate + Glycine (R00369, EC 2.6.1.-). Catalysed by 2-aminoadipate transaminase: LI99_12410.
* 3-Ketoglutaryl-[acp] methyl ester <=> 3-Hydroxyglutaryl-[acp] methyl ester. 3-Ketoglutaryl-[acp] methyl ester + NADPH + H+ <=> 3-Hydroxyglutaryl-[acp] methyl ester + NADP+ (R10116, EC 1.1.1.100). Catalysed by 3-oxoacyl-[acyl-carrier protein] reductase: LI99_01350, fabG, LI99_03550, LI99_03870, LI99_05760, LI99_10120, LI99_10985, LI99_12625, LI99_18995, LI99_20120, LI99_20645, LI99_20675, LI99_21565, LI99_23920, LI99_23990, LI99_26205, LI99_29725.
* 3-Ketopimeloyl-[acp] methyl ester <=> 3-Hydroxypimeloyl-[acp] methyl ester. 3-Ketopimeloyl-[acp] methyl ester + NADPH + H+ <=> 3-Hydroxypimeloyl-[acp] methyl ester + NADP+ (R10120, EC 1.1.1.100). Catalysed by 3-oxoacyl-[acyl-carrier protein] reductase: LI99_01350, fabG, LI99_03550, LI99_03870, LI99_05760, LI99_10120, LI99_10985, LI99_12625, LI99_18995, LI99_20120, LI99_20645, LI99_20675, LI99_21565, LI99_23920, LI99_23990, LI99_26205, LI99_29725.
* 2-Methoxy-6-all-trans-polyprenyl-1,4-benzoquinol <=> 5-Methoxy-2-methyl-3-(all-trans-polyprenyl)benzene-1,4-diol. S-Adenosyl-L-methionine + 2-Methoxy-6-all-trans-polyprenyl-1,4-benzoquinol <=> S-Adenosyl-L-homocysteine + 5-Methoxy-2-methyl-3-(all-trans-polyprenyl)benzene-1,4-diol (R09737, EC 2.1.1.201). Catalysed by demethylmenaquinone methyltransferase / 2-methoxy-6-polyprenyl-1,4-benzoquinol methylase: LI99_05545.
* UDP-glucose <=> UDP-glucuronate. UDP-glucose + H2O + 2 NAD+ <=> UDP-glucuronate + 2 NADH + 2 H+ (R00286, EC 1.1.1.22). Catalysed by UDPglucose 6-dehydrogenase: LI99_03375, LI99_29580.
* Xylitol <=> D-Xylulose. Xylitol + NAD+ <=> D-Xylulose + NADH + H+ (R01896, EC 1.1.1.14). Catalysed by L-iditol 2-dehydrogenase: LI99_15400, LI99_17935.
* D-Xylulose <=> D-Xylulose 5-phosphate. ATP + D-Xylulose <=> ADP + D-Xylulose 5-phosphate (R01639, EC 2.7.1.17). Catalysed by xylulokinase: LI99_15490, LI99_16200, LI99_16220.
* 2-(1,2-Epoxy-1,2-dihydrophenyl)acetyl-CoA <=> 2-Oxepin-2(3H)-ylideneacetyl-CoA (R09837, EC 5.3.3.18). Catalysed by 2-(1,2-epoxy-1,2-dihydrophenyl)acetyl-CoA isomerase: LI99_11055, LI99_21315.
* 3-Oxo-5,6-dehydrosuberyl-CoA <=> 5-Carboxy-2-pentenoyl-CoA. 3-Oxo-5,6-dehydrosuberyl-CoA + CoA <=> 5-Carboxy-2-pentenoyl-CoA + Acetyl-CoA (R09839, EC 2.3.1.223). Catalysed by 2-(1,2-epoxy-1,2-dihydrophenyl)acetyl-CoA isomerase: LI99_11055, LI99_21315.
* 5-Carboxy-2-pentenoyl-CoA <=> (3S)-3-Hydroxyadipyl-CoA. 5-Carboxy-2-pentenoyl-CoA + H2O <=> (3S)-3-Hydroxyadipyl-CoA (R06942, EC 4.2.1.17). Catalysed by enoyl-CoA hydratase: LI99_05205, LI99_11575, LI99_15615, LI99_23290, LI99_26100; 3-hydroxyacyl-CoA dehydrogenase / enoyl-CoA hydratase / 3-hydroxybutyryl-CoA epimerase: LI99_28290.
* (3S)-3-Hydroxyadipyl-CoA <=> 3-Oxoadipyl-CoA. (3S)-3-Hydroxyadipyl-CoA + NAD+ <=> 3-Oxoadipyl-CoA + NADH + H+ (R06941, EC 1.1.1.157, 1.1.1.35). Catalysed by 3-hydroxybutyryl-CoA dehydrogenase: LI99_04530, LI99_20390, LI99_20415, LI99_20420, LI99_33560; 3-hydroxyacyl-CoA dehydrogenase / enoyl-CoA hydratase / 3-hydroxybutyryl-CoA epimerase: LI99_28290.
* 3-Oxoadipyl-CoA <=> Succinyl-CoA. Succinyl-CoA + Acetyl-CoA <=> CoA + 3-Oxoadipyl-CoA (R00829, EC 2.3.1.16). Catalysed by acetyl-CoA acyltransferase: LI99_29650, LI99_29710, LI99_14995, LI99_23910, LI99_25720.
* Pyruvate <=> L-Alanine. L-Alanine + 2-Oxoglutarate <=> Pyruvate + L-Glutamate (R00258, EC 2.6.1.2). Catalysed by alanine-synthesizing transaminase: LI99_03415.
* 5,10-Methylenetetrahydromethanopterin <=> 5-Methyl-5,6,7,8-tetrahydromethanopterin. 5,10-Methylenetetrahydromethanopterin + Reduced coenzyme F420 <=> 5-Methyl-5,6,7,8-tetrahydromethanopterin + Coenzyme F420 (R04464, EC 1.5.98.2). Catalysed by 5,10-methylenetetrahydromethanopterin reductase: LI99_10475, LI99_12225, LI99_17145.
* (6Z,9Z,12Z,15Z,18Z,21Z)-Tetracosahexaenoyl-CoA => (2E,6Z,9Z,12Z,15Z,18Z,21Z)-Tetracosaheptaenoyl-CoA. (6Z,9Z,12Z,15Z,18Z,21Z)-Tetracosahexaenoyl-CoA + Oxygen <=> (2E,6Z,9Z,12Z,15Z,18Z,21Z)-Tetracosaheptaenoyl-CoA + Hydrogen peroxide (R07934, EC 1.3.3.6). Catalysed by acyl-CoA oxidase: LI99_22145.
* (6Z,9Z,12Z,15Z,18Z)-Tetracosapentaenoyl-CoA => (2E,6Z,9Z,12Z,15Z,18Z)-Tetracosahexaenoyl-CoA. (6Z,9Z,12Z,15Z,18Z)-Tetracosapentaenoyl-CoA + Oxygen <=> (2E,6Z,9Z,12Z,15Z,18Z)-Tetracosahexaenoyl-CoA + Hydrogen peroxide (R07950, EC 1.3.3.6). Catalysed by acyl-CoA oxidase: LI99_22145.
* N-Acetyl-L-citrulline <=> L-Citrulline. N-Acetyl-L-citrulline + H2O <=> Acetate + L-Citrulline (R09107, EC 3.5.1.16). Catalysed by acetylornithine deacetylase: LI99_12405, LI99_16910.
* Anthraniloyl-CoA <=> 2-Methylquinolin-4-ol. Anthraniloyl-CoA + 2 Malonyl-CoA <=> 2-Methylquinolin-4-ol + 3 CO2 + 3 CoA (R12049, EC 2.3.1.-). Catalysed by acyl carrier protein: LI99_10620, LI99_21445.
* Indoleglycerol phosphate <=> Indole. Indoleglycerol phosphate <=> Indole + D-Glyceraldehyde 3-phosphate (R02340, EC 4.2.1.20). Catalysed by tryptophan synthase alpha chain: LI99_16020; tryptophan synthase beta chain: LI99_16015; tryptophan synthase beta chain: LI99_16450.
* Acetate <=> Acetyl-CoA. ATP + Acetate + CoA <=> AMP + Diphosphate + Acetyl-CoA (R00235, EC 6.2.1.1). Catalysed by acetyl-CoA synthetase: LI99_03560, LI99_19805, LI99_27945, LI99_30560.
* L-Gulonate <=> L-Gulono-1,4-lactone. L-Gulono-1,4-lactone + H2O <=> L-Gulonate (R02933, EC 3.1.1.17). Catalysed by gluconolactonase: LI99_06345.
* 2-Amino-3-carboxymuconate semialdehyde <=> 2-Aminomuconate semialdehyde. 2-Amino-3-carboxymuconate semialdehyde <=> 2-Aminomuconate semialdehyde + CO2 (R04323, EC 4.1.1.45). Catalysed by aminocarboxymuconate-semialdehyde decarboxylase: LI99_32070.
* 2-Oxo-3-hydroxy-4-phosphobutanoate <=> O-Phospho-4-hydroxy-L-threonine. O-Phospho-4-hydroxy-L-threonine + 2-Oxoglutarate <=> 2-Oxo-3-hydroxy-4-phosphobutanoate + L-Glutamate (R05085, EC 2.6.1.52). Catalysed by phosphoserine aminotransferase: LI99_28110.
* Pyridoxine phosphate <=> Pyridoxal phosphate. Pyridoxine phosphate + Oxygen <=> Hydrogen peroxide + Pyridoxal phosphate (R00278, EC 1.4.3.5). Catalysed by pyridoxamine 5'-phosphate oxidase: LI99_28065.
* L-4-Hydroxyphenylglycine + L-Arginine + L-Serine <=> Nocardicin G. 5 ATP + 3 L-4-Hydroxyphenylglycine + L-Arginine + L-Serine + H2O <=> 5 AMP + 5 Diphosphate + Nocardicin G + L-4-Hydroxyphenylglycyl-L-arginine (R10880). Catalysed by MbtH protein: LI99_00080, LI99_22305.
* Thiamin monophosphate <=> Thiamine. Thiamin monophosphate + H2O <=> Thiamine + Orthophosphate (R02135, EC 3.1.3.1, 3.1.3.100). Catalysed by alkaline phosphatase: LI99_05015, LI99_11400; ribosome biogenesis GTPase / thiamine phosphate phosphatase: LI99_09430.
* 2-trans,6-trans-Farnesal <=> Farnesoic acid. 2-trans,6-trans-Farnesal + NAD+ + H2O <=> Farnesoic acid + NADH + H+ (R08146, EC 1.2.1.3). Catalysed by aldehyde dehydrogenase (NAD+): LI99_01550, LI99_01635, LI99_02255, LI99_11140, LI99_12700, LI99_14335, LI99_16860, LI99_23740, LI99_28980.
* Maleic acid <=> Fumarate (R01087, EC 5.2.1.1). Catalysed by maleate isomerase: LI99_06575, LI99_12420, LI99_19840, LI99_22805.
* L-Threonine <=> 2-Oxobutanoate. L-Threonine <=> 2-Oxobutanoate + Ammonia (R00996, EC 4.3.1.19). Catalysed by threonine dehydratase: LI99_15830, LI99_17585.
* S-Adenosyl-L-homocysteine <=> S-Ribosyl-L-homocysteine. S-Adenosyl-L-homocysteine + H2O <=> S-Ribosyl-L-homocysteine + Adenine (R00194, EC 3.2.2.9). Catalysed by adenosylhomocysteine nucleosidase: LI99_08750.
* Sedoheptulose 7-phosphate <=> D-glycero-beta-D-manno-Heptose 7-phosphate (R05645, EC 5.3.1.28). Catalysed by D-sedoheptulose 7-phosphate isomerase: LI99_13465.
* Homogentisate <=> 4-Maleylacetoacetate. Homogentisate + Oxygen <=> 4-Maleylacetoacetate (R02519, EC 1.13.11.5). Catalysed by homogentisate 1,2-dioxygenase: LI99_10345.
* Propanoyl-CoA <=> Propenoyl-CoA. Propanoyl-CoA + Oxygen <=> Propenoyl-CoA + Hydrogen peroxide (R12356, EC 1.3.3.6). Catalysed by acyl-CoA oxidase: LI99_22145.
* 3-Oxopropanoate <=> Acetyl-CoA. 3-Oxopropanoate + CoA + NAD+ <=> Acetyl-CoA + CO2 + NADH + H+ (R00705, EC 1.2.1.18, 1.2.1.27). Catalysed by malonate-semialdehyde dehydrogenase (acetylating) / methylmalonate-semialdehyde dehydrogenase: LI99_07485, LI99_12185.
* 3-Oxopropanoate <=> Acetyl-CoA. 3-Oxopropanoate + CoA + NADP+ <=> Acetyl-CoA + CO2 + NADPH + H+ (R00706, EC 1.2.1.18). Catalysed by malonate-semialdehyde dehydrogenase (acetylating) / methylmalonate-semialdehyde dehydrogenase: LI99_07485, LI99_12185.
* Cyclohexane-1-carboxylate <=> Cyclohexane-1-carbonyl-CoA. Cyclohexane-1-carboxylate + CoA + ATP <=> Cyclohexane-1-carbonyl-CoA + AMP + Diphosphate (R05620, EC 6.2.1.-). Catalysed by cyclohexanecarboxylate-CoA ligase: LI99_20400.
* 2-Hydroxycyclohexane-1-carbonyl-CoA <=> 2-Oxocyclohexane-1-carbonyl-CoA. 2-Hydroxycyclohexane-1-carbonyl-CoA + NAD+ <=> 2-Oxocyclohexane-1-carbonyl-CoA + NADH + H+ (R05582, EC 1.1.1.-). Catalysed by 2-hydroxycyclohexanecarboxyl-CoA dehydrogenase: LI99_01475, LI99_02610, LI99_21675, LI99_23745, LI99_29510, LI99_32325.
* L-Ribulose 5-phosphate <=> D-Xylulose 5-phosphate (R05850, EC 5.1.3.4). Catalysed by L-ribulose-5-phosphate 4-epimerase: LI99_08560.
* Acetoacetate <=> (R)-3-Hydroxybutanoate. (R)-3-Hydroxybutanoate + NAD+ <=> Acetoacetate + NADH + H+ (R01361, EC 1.1.1.30). Catalysed by 3-hydroxybutyrate dehydrogenase: LI99_29800.
* L-Serine <=> Pyruvate. L-Serine <=> Pyruvate + Ammonia (R00220, EC 4.3.1.17, 4.3.1.19). Catalysed by L-serine dehydratase: LI99_17120; threonine dehydratase: LI99_15830, LI99_17585.
* 3-Aminopropanal <=> beta-Alanine. 3-Aminopropanal + NAD+ + H2O <=> beta-Alanine + NADH + H+ (R00904, EC 1.2.1.3). Catalysed by aldehyde dehydrogenase (NAD+): LI99_01550, LI99_01635, LI99_02255, LI99_11140, LI99_12700, LI99_14335, LI99_16860, LI99_23740, LI99_28980.
* 8-Amino-7-(carboxyamino)nonanoate <=> Dethiobiotin. 8-Amino-7-(carboxyamino)nonanoate + ATP <=> Dethiobiotin + ADP + Orthophosphate (R12934, EC 6.3.3.3). Catalysed by dethiobiotin synthetase: LI99_15865.
* D-Glucose 1-phosphate <=> CDP-glucose. CTP + D-Glucose 1-phosphate <=> Diphosphate + CDP-glucose (R00956, EC 2.7.7.33). Catalysed by glucose-1-phosphate cytidylyltransferase: LI99_29565.
* UDP-N-acetyl-alpha-D-glucosamine <=> UDP-N-acetyl-2-amino-2-deoxy-D-glucuronate. UDP-N-acetyl-alpha-D-glucosamine + 2 NAD+ + H2O <=> UDP-N-acetyl-2-amino-2-deoxy-D-glucuronate + 2 NADH + 2 H+ (R00421, EC 1.1.1.136). Catalysed by UDP-N-acetyl-D-glucosamine dehydrogenase: LI99_02355.
* 1D-myo-Inositol 3-phosphate <=> myo-Inositol. 1D-myo-Inositol 3-phosphate + H2O <=> myo-Inositol + Orthophosphate (R01187, EC 3.1.3.25). Catalysed by myo-inositol-1(or 4)-monophosphatase: LI99_13730, LI99_15500, LI99_15965.
* L-Arginine <=> Agmatine. L-Arginine <=> Agmatine + CO2 (R00566, EC 4.1.1.19). Catalysed by arginine decarboxylase: LI99_01330.
* Putrescine <=> gamma-L-Glutamylputrescine. ATP + L-Glutamate + Putrescine <=> ADP + Orthophosphate + gamma-L-Glutamylputrescine (R07414, EC 6.3.1.11). Catalysed by gamma-glutamylputrescine synthase: LI99_19015.
* sn-Glycerol 3-phosphate <=> 1-Acyl-sn-glycerol 3-phosphate. sn-Glycerol 3-phosphate + Acyl-CoA <=> 1-Acyl-sn-glycerol 3-phosphate + CoA (R00851, EC 2.3.1.15). Catalysed by glycerol-3-phosphate O-acyltransferase: LI99_23260.
* 1-Acyl-sn-glycerol 3-phosphate <=> Phosphatidate. Phosphatidate + CoA <=> 1-Acyl-sn-glycerol 3-phosphate + Acyl-CoA (R02241, EC 2.3.1.51). Catalysed by 1-acyl-sn-glycerol-3-phosphate acyltransferase: LI99_21065.
* 1,2-Diacyl-sn-glycerol <=> Triacylglycerol. Triacylglycerol + CoA <=> 1,2-Diacyl-sn-glycerol + Acyl-CoA (R02251, EC 2.3.1.20). Catalysed by wax synthase / diacylglycerol O-acyltransferase: LI99_01455, LI99_09395, LI99_19560, LI99_19620, LI99_21305, LI99_23270, LI99_25930, LI99_31265; diacylglycerol O-acyltransferase / trehalose O-mycolyltransferase / mycolyltransferase Ag85: LI99_10360, LI99_17820, LI99_31630, LI99_31635, LI99_32540.
* 2,5-Dioxopentanoate <=> 2-Oxoglutarate. 2,5-Dioxopentanoate + NADP+ + H2O <=> 2-Oxoglutarate + NADPH + H+ (R00264, EC 1.2.1.26, 1.2.1.3). Catalysed by aldehyde dehydrogenase (NAD+): LI99_01550, LI99_01635, LI99_02255, LI99_11140, LI99_12700, LI99_14335, LI99_16860, LI99_23740, LI99_28980; 2,5-dioxopentanoate dehydrogenase: LI99_30340.
* Ectoine <=> N(alpha)-Acetyl-L-2,4-diaminobutyrate. Ectoine + H2O <=> N(alpha)-Acetyl-L-2,4-diaminobutyrate (R09800, EC 3.5.4.44). Catalysed by ectoine hydrolase: LI99_12415.
* Sedoheptulose 7-phosphate <=> D-glycero-alpha-D-manno-Heptose 7-phosphate (R09769, EC 5.3.1.28). Catalysed by D-sedoheptulose 7-phosphate isomerase: LI99_13465.
* 1,6-Anhydro-N-acetyl-beta-muramate <=> N-Acetylmuramic acid 6-phosphate. ATP + 1,6-Anhydro-N-acetyl-beta-muramate + H2O <=> ADP + N-Acetylmuramic acid 6-phosphate (R12755, EC 2.7.1.170). Catalysed by anhydro-N-acetylmuramic acid kinase: LI99_00955.
* 1-Acylglycerol <=> Glycerol. 1-Acylglycerol + H2O <=> Glycerol + Fatty acid (R01351, EC 3.1.1.23). Catalysed by acylglycerol lipase: LI99_01105.
* L-Arogenate <=> L-Phenylalanine. L-Arogenate <=> L-Phenylalanine + H2O + CO2 (R00691, EC 4.2.1.51, 4.2.1.91). Catalysed by cyclohexadienyl dehydratase: LI99_17130; prephenate dehydratase: LI99_31730.
* L-Glutamate 5-semialdehyde <=> L-Glutamate. L-Glutamate 5-semialdehyde + NADP+ + H2O <=> L-Glutamate + NADPH + H+ (R13148, EC 1.2.1.88). Catalysed by 1-pyrroline-5-carboxylate dehydrogenase: LI99_25310.
* Betaine aldehyde <=> Betaine. Betaine aldehyde + NAD+ + H2O <=> Betaine + NADH + 2 H+ (R02565, EC 1.2.1.8). Catalysed by betaine-aldehyde dehydrogenase: LI99_08320.
* Betaine aldehyde <=> Betaine. Betaine aldehyde + NADP+ + H2O <=> Betaine + NADPH + 2 H+ (R02566, EC 1.2.1.8). Catalysed by betaine-aldehyde dehydrogenase: LI99_08320.
* Hexadecanoic acid <=> Palmitoyl-CoA. ATP + Hexadecanoic acid + CoA <=> AMP + Palmitoyl-CoA + Diphosphate (R01280, EC 6.2.1.3). Catalysed by long-chain-fatty-acid---CoA ligase: LI99_21090.
* Ubiquinone + NADH + H+ => Ubiquinol + NAD+. Ubiquinone + NADH + H+ + 4 H+ <=> Ubiquinol + NAD+ + 4 H+ (R11945, EC 7.1.1.2). Catalysed by NADH-quinone oxidoreductase subunit A: LI99_10285; NADH-quinone oxidoreductase subunit B: LI99_10280; NADH-quinone oxidoreductase subunit C: LI99_10275; NADH-quinone oxidoreductase subunit D: LI99_10270; NADH-quinone oxidoreductase subunit E: LI99_10265; NADH-quinone oxidoreductase subunit F: LI99_10260; NADH-quinone oxidoreductase subunit G: LI99_10255; NADH-quinone oxidoreductase subunit H: LI99_10250; NADH-quinone oxidoreductase subunit I: LI99_10245; NADH-quinone oxidoreductase subunit J: LI99_10240; NADH-quinone oxidoreductase subunit K: LI99_10235; NADH-quinone oxidoreductase subunit L: LI99_10230; NADH-quinone oxidoreductase subunit M: LI99_10225; NADH-quinone oxidoreductase subunit N: LI99_10220.
* D-Ribose 5-phosphate <=> 5-Phospho-alpha-D-ribose 1-diphosphate. ATP + D-Ribose 5-phosphate <=> AMP + 5-Phospho-alpha-D-ribose 1-diphosphate (R01049, EC 2.7.6.1). Catalysed by ribose-phosphate pyrophosphokinase: LI99_26825.
